Metabolite Repair in an organism or community that the file does not name
Subsystem of SRR9222073.asm1 (Gibbons-Lab/2021_microbiome_course_data), a genome-scale metabolic model of an organism or community that the file does not name. It holds 8 reactions and 1 gene.
The model file names no subsystems; reactions are grouped by the subsystem or pathway that their identifiers have in BiGG, VMH, KEGG or MetaCyc, so a group may be only a fragment of its pathway.

reaction | equation | compartment | EC | gene rule | PMID
NADHHR: NADH hydratase | H2O + Nicotinamide adenine dinucleotide - reduced -> (R)-NADHX | cytosol | - | k79_124_85 (can also be spontaneous) | -
NADHXE: NADHX epimerase | Adenosine 5'-(3-{5-[(2S)-5-carbamoyl-2-hydroxy-3,4-dihydropyridin-1-yl]-5-deoxy-?-D-ribofuranosyl} dihydrogen diphosphate) <-> (R)-NADHX | cytosol | - | - | -
NADHHS: NADH hydratase | H2O + Nicotinamide adenine dinucleotide - reduced -> Adenosine 5'-(3-{5-[(2S)-5-carbamoyl-2-hydroxy-3,4-dihydropyridin-1-yl]-5-deoxy-?-D-ribofuranosyl} dihydrogen diphosphate) | cytosol | - | k79_124_85 (can also be spontaneous) | -
NADHXD: NADHX dehydratase | ADP + Adenosine 5'-(3-{5-[(2S)-5-carbamoyl-2-hydroxy-3,4-dihydropyridin-1-yl]-5-deoxy-?-D-ribofuranosyl} dihydrogen diphosphate) -> AMP + H+ + Nicotinamide adenine dinucleotide - reduced + Phosphate | cytosol | - | - | -
NADPHHR: NADPH hydratase | H2O + Nicotinamide adenine dinucleotide phosphate - reduced -> (R)-NADPHX | cytosol | - | k79_124_85 (can also be spontaneous) | -
NADPHXE: NADPHX epimerase | (R)-NADPHX <-> (S)-NADPHX | cytosol | - | - | -
NADPHXD: NADPHX dehydratase | ADP + (S)-NADPHX -> AMP + H+ + Nicotinamide adenine dinucleotide phosphate - reduced + Phosphate | cytosol | - | - | -
NADPHHS: NADPH hydratase | H2O + Nicotinamide adenine dinucleotide phosphate - reduced -> (S)-NADPHX | cytosol | - | k79_124_85 (can also be spontaneous) | -